SRR9220809.asm1 (Gibbons-Lab/2021_microbiome_course_data): Amino acids and related molecules
Organism: an organism or community that the file does not name
13 reactions and 9 genes.
The model file names no subsystems; reactions are grouped by the subsystem or pathway that their identifiers have in BiGG, VMH, KEGG or MetaCyc, so a group may be only a fragment of its pathway.

1. Acetylornithine deacetylase (ACODA_1), EC 3.5.1.14, 3.5.1.16
   N2-Acetyl-L-ornithine + H2O → Acetate + L Ornithine  (cytosol)
   Genes: k141_34_227

2. Ornithine carbamoyltransferase (OCBT_1), EC 2.1.3.3
   Carbamoyl phosphate + L Ornithine ⇌ L-Citrulline + H+ + Phosphate  (cytosol)
   Genes: k141_20_40

3. Ornithine transacetylase (ORNTAC_1), EC 2.3.1.35
   N2-Acetyl-L-ornithine + L-Glutamate ⇌ N-Acetyl-L-glutamate + L Ornithine  (cytosol)
   Genes: k141_20_43

4. Dihydroxy acid dehydratase  2 3 dihydroxy 3 methylpentanoate (DHAD3)
   (R)-2,3-Dihydroxy-3-methylpentanoate → R 2 Oxo 3 methylpentanoate + H2O  (cytosol)
   Genes: k141_35_462

5. Isoleucine dehydrogenase (ILEDHr), EC 1.4.1.20, 1.4.1.9
   H2O + L-Isoleucine + NAD+ ⇌ R 2 Oxo 3 methylpentanoate + H+ + NADH + Ammonium  (cytosol)

6. Imidazole glycerol 3 phosphate synthase (IG3PS_1), EC 2.4.2.-, 4.1.3.-
   L-Glutamine + 5-[(5-phospho-1-deoxyribulos-1-ylamino)methylideneamino]-1-(5-phosphoribosyl)imidazole-4-carboxamide → 5-Amino-1-(5-Phospho-D-ribosyl)imidazole-4-carboxamide + D-erythro-1-(Imidazol-4-yl)glycerol 3-phosphate + L-Glutamate + H+  (cytosol)
   Genes: k141_35_78 or (k141_22_118 and k141_35_78)

7. Imidazoleglycerol phosphate dehydratase (IGPDH_1), EC 4.2.1.19
   D-erythro-1-(Imidazol-4-yl)glycerol 3-phosphate → H2O + 3-(Imidazol-4-yl)-2-oxopropyl phosphate  (cytosol)
   Genes: k141_22_116

8. L methionine R oxide reductase  trdrd (METSR_R1)
   L methionine R oxide + Reduced thioredoxin → H2O + L-Methionine + Oxidized thioredoxin  (cytosol)

9. L methionine S oxide reductase  trdrd (METSR_S1), EC 1.8.4.13, 1.8.4.14
   L Methionine S oxide + Reduced thioredoxin → H2O + L-Methionine + Oxidized thioredoxin  (cytosol)

10. Phosphoribosyl AMP cyclohydrolase (PRAMPC_1), EC 3.5.4.19
   H2O + 1-(5-Phosphoribosyl)-AMP → 1-(5-Phosphoribosyl)-5-[(5-phosphoribosylamino)methylideneamino]imidazole-4-carboxamide  (cytosol)
   Genes: k141_35_79

11. Sulfinoalanine decarboxylase (SALADC2), EC 4.1.1.15, 4.1.1.29
   L-Cysteate + H+ → CO2 + Taurine  (cytosol)

12. O succinylhomoserine lyase  methanethiol (SHSL3), EC 4.2.99.9
   Methanethiol + O-Succinyl-L-homoserine → H+ + L-Methionine + Succinate  (cytosol)
   Genes: k141_35_304

13. Tryptophanase  L cysteine (TRPAS1), EC 4.4.1.1, 4.4.1.28, 4.4.1.8
   L-Cysteine + H2O → Hydrogen sulfide + Ammonium + Pyruvate  (cytosol)
   Genes: k141_35_304